A KEGG organism pathway
Organism: Vibrio sp. VB16 (Prokaryotes > Bacteria > other Gammaproteobacteria > Vibrio)
Projected from a reference pathway through KEGG orthologs, so not all of it need apply to this organism.
Only part of this genome's gene assignments is listed here.

Reaction sequence 1 (genes listed for only part of it):
(1) IMP => N6-(1,2-Dicarboxyethyl)-AMP. Reaction R01135.
(2) N6-(1,2-Dicarboxyethyl)-AMP => AMP. N6-(1,2-Dicarboxyethyl)-AMP <=> Fumarate + AMP (R01083, EC 4.3.2.2). Catalysed by adenylosuccinate lyase: purB (IUZ65_006320).
(3) AMP => ADP. Reaction R00127 or R00333.
(4) ADP => ATP. ATP + NDP <=> ADP + Nucleoside triphosphate (R00331, EC 2.7.4.6). Catalysed by nucleoside-diphosphate kinase: ndk (IUZ65_003150).

Reaction sequence 2:
(1) L-Glutamate => gamma-L-Glutamyl-L-cysteine. ATP + L-Glutamate + L-Cysteine <=> ADP + Orthophosphate + gamma-L-Glutamyl-L-cysteine (R00894, EC 6.3.2.2). Catalysed by glutamate---cysteine ligase: gshA (IUZ65_013855).
(2) gamma-L-Glutamyl-L-cysteine => Glutathione. ATP + gamma-L-Glutamyl-L-cysteine + Glycine <=> ADP + Orthophosphate + Glutathione (R00497, EC 6.3.2.3). Catalysed by glutathione synthase: gshB (IUZ65_002070).

Reaction sequence 3 (genes listed for only part of it):
(1) L-Glutamate => L-Glutamyl-tRNA(Glu). tRNA(Glu) + L-Glutamate + ATP <=> L-Glutamyl-tRNA(Glu) + Diphosphate + AMP (R05578, EC 6.1.1.17). Catalysed by glutamyl-tRNA synthetase: gltX (IUZ65_012495).
(2) L-Glutamyl-tRNA(Glu) => (S)-4-Amino-5-oxopentanoate. L-Glutamyl-tRNA(Glu) + NADPH + H+ <=> (S)-4-Amino-5-oxopentanoate + tRNA(Glu) + NADP+ (R04109, EC 1.2.1.70). Catalysed by glutamyl-tRNA reductase: hemA (IUZ65_012570).
(3) (S)-4-Amino-5-oxopentanoate => 5-Aminolevulinate. Reaction R02272.
(4) 5-Aminolevulinate => Porphobilinogen. 2 5-Aminolevulinate <=> Porphobilinogen + 2 H2O (R00036, EC 4.2.1.24). Catalysed by porphobilinogen synthase: hemB (IUZ65_000485).
(5) Porphobilinogen => Hydroxymethylbilane. 4 Porphobilinogen + H2O <=> Hydroxymethylbilane + 4 Ammonia (R00084, EC 2.5.1.61). Catalysed by hydroxymethylbilane synthase: hemC (IUZ65_016150).
(6) Hydroxymethylbilane => Uroporphyrinogen III. Reaction R03165.
(7) Uroporphyrinogen III => Coproporphyrinogen III. Uroporphyrinogen III <=> Coproporphyrinogen III + 4 CO2 (R03197, EC 4.1.1.37). Catalysed by uroporphyrinogen decarboxylase: hemE (IUZ65_015785).
(8) Coproporphyrinogen III => Protoporphyrinogen IX. Coproporphyrinogen III + 2 S-Adenosyl-L-methionine <=> Protoporphyrinogen IX + 2 CO2 + 2 L-Methionine + 2 5'-Deoxyadenosine (R06895, EC 1.3.98.3). Catalysed by oxygen-independent coproporphyrinogen III oxidase: hemN (IUZ65_000520).
(9) Protoporphyrinogen IX => Protoporphyrin. Reaction R03222 or R09489 or R12605.
(10) Protoporphyrin => Heme. Reaction R00310.

Reaction sequence 4 (genes listed for only part of it):
(1) D-Erythrose 4-phosphate <=> 4-Phospho-D-erythronate. D-Erythrose 4-phosphate + NAD+ + H2O <=> 4-Phospho-D-erythronate + NADH + H+ (R01825, EC 1.2.1.72). Catalysed by D-erythrose 4-phosphate dehydrogenase: epd (IUZ65_002100).
(2) 4-Phospho-D-erythronate <=> 2-Oxo-3-hydroxy-4-phosphobutanoate. Reaction R04210.
(3) 2-Oxo-3-hydroxy-4-phosphobutanoate <=> O-Phospho-4-hydroxy-L-threonine. O-Phospho-4-hydroxy-L-threonine + 2-Oxoglutarate <=> 2-Oxo-3-hydroxy-4-phosphobutanoate + L-Glutamate (R05085, EC 2.6.1.52). Catalysed by phosphoserine aminotransferase: serC (IUZ65_007645).
(4) O-Phospho-4-hydroxy-L-threonine => 2-Amino-3-oxo-4-phosphonooxybutyrate. O-Phospho-4-hydroxy-L-threonine + NAD+ <=> 2-Amino-3-oxo-4-phosphonooxybutyrate + NADH + H+ (R05681, EC 1.1.1.262). Catalysed by 4-hydroxythreonine-4-phosphate dehydrogenase: pdxA (IUZ65_001775).
(5) 2-Amino-3-oxo-4-phosphonooxybutyrate => 3-Amino-2-oxopropyl phosphate. 2-Amino-3-oxo-4-phosphonooxybutyrate <=> 3-Amino-2-oxopropyl phosphate + CO2 (R07406, EC 1.1.1.262). Catalysed by 4-hydroxythreonine-4-phosphate dehydrogenase: pdxA.
(6) 3-Amino-2-oxopropyl phosphate => Pyridoxine phosphate. Reaction R05838.
(7) Pyridoxine phosphate => Pyridoxal phosphate. Reaction R00278.

Reaction sequence 5 (genes listed for only part of it):
(1) UMP <=> UDP. ATP + UMP <=> ADP + UDP (R00158, EC 2.7.4.22). Catalysed by uridylate kinase: pyrH (IUZ65_003830).
(2) UDP <=> UTP. ATP + UDP <=> ADP + UTP (R00156, EC 2.7.4.6). Catalysed by nucleoside-diphosphate kinase: ndk.
(3) UTP => CTP. Reaction R00571 or R00573.
(4) CTP <=> CDP. ATP + CDP <=> ADP + CTP (R00570, EC 2.7.4.6). Catalysed by nucleoside-diphosphate kinase: ndk.

Reaction sequence 6 (genes listed for only part of it):
(1) Tetrahydrofolate => 5,10-Methylenetetrahydrofolate. 5,10-Methylenetetrahydrofolate + Glycine + H2O <=> Tetrahydrofolate + L-Serine (R00945, EC 2.1.2.1). Catalysed by glycine hydroxymethyltransferase: IUZ65_012770.
(2) 5,10-Methylenetetrahydrofolate <=> 5,10-Methenyltetrahydrofolate. 5,10-Methylenetetrahydrofolate + NADP+ <=> 5,10-Methenyltetrahydrofolate + NADPH (R01220, EC 1.5.1.5). Catalysed by methylenetetrahydrofolate dehydrogenase (NADP+) / methenyltetrahydrofolate cyclohydrolase: folD (IUZ65_004450).
(3) 5,10-Methenyltetrahydrofolate <=> 10-Formyltetrahydrofolate. 5,10-Methenyltetrahydrofolate + H2O <=> 10-Formyltetrahydrofolate + H+ (R01655, EC 3.5.4.9). Catalysed by methylenetetrahydrofolate dehydrogenase (NADP+) / methenyltetrahydrofolate cyclohydrolase: folD.
(4) 10-Formyltetrahydrofolate => Tetrahydrofolate. Reaction R00943.

Further reactions:
Malonyl-[acp] methyl ester => 3-Ketoglutaryl-[acp] methyl ester. Malonyl-[acp] methyl ester + Malonyl-[acyl-carrier protein] <=> 3-Ketoglutaryl-[acp] methyl ester + CO2 + Acyl-carrier protein (R10115, EC 2.3.1.41). Catalysed by 3-oxoacyl-[acyl-carrier-protein] synthase I: fabB (IUZ65_011755).
Glutaryl-[acp] methyl ester => 3-Ketopimeloyl-[acp] methyl ester. Glutaryl-[acp] methyl ester + Malonyl-[acyl-carrier protein] <=> 3-Ketopimeloyl-[acp] methyl ester + CO2 + Acyl-carrier protein (R10119, EC 2.3.1.41). Catalysed by 3-oxoacyl-[acyl-carrier-protein] synthase I: fabB.
Pimeloyl-[acyl-carrier protein] methyl ester => Pimeloyl-[acyl-carrier protein]. Pimeloyl-[acyl-carrier protein] methyl ester + H2O <=> Pimeloyl-[acyl-carrier protein] + Methanol (R09725, EC 3.1.1.85). Catalysed by pimeloyl-[acyl-carrier protein] methyl ester esterase: bioH (IUZ65_000665).
GTP => 2,5-Diamino-6-(5-phospho-D-ribosylamino)pyrimidin-4(3H)-one. GTP + 4 H2O <=> Formate + 2,5-Diamino-6-(5-phospho-D-ribosylamino)pyrimidin-4(3H)-one + 2 Orthophosphate (R00425, EC 3.5.4.25). Catalysed by GTP cyclohydrolase II: IUZ65_006985; 3,4-dihydroxy 2-butanone 4-phosphate synthase / GTP cyclohydrolase II: ribB (IUZ65_003625).
D-Ribulose 5-phosphate => L-3,4-Dihydroxybutan-2-one 4-phosphate. D-Ribulose 5-phosphate <=> L-3,4-Dihydroxybutan-2-one 4-phosphate + Formate (R07281, EC 4.1.99.12). Catalysed by 3,4-dihydroxy 2-butanone 4-phosphate synthase / GTP cyclohydrolase II: ribB.
5-Amino-6-(1-D-ribitylamino)uracil + L-3,4-Dihydroxybutan-2-one 4-phosphate => 6,7-Dimethyl-8-(D-ribityl)lumazine. 5-Amino-6-(1-D-ribitylamino)uracil + L-3,4-Dihydroxybutan-2-one 4-phosphate <=> 6,7-Dimethyl-8-(D-ribityl)lumazine + 2 H2O + Orthophosphate (R04457, EC 2.5.1.78). Catalysed by 6,7-dimethyl-8-ribityllumazine synthase: ribE (IUZ65_003630).
Adenylyl-[sulfur-carrier protein] => Thiocarboxy-[sulfur-carrier protein]. [Enzyme]-S-sulfanylcysteine + Adenylyl-[sulfur-carrier protein] + Reduced acceptor <=> AMP + Thiocarboxy-[sulfur-carrier protein] + [Enzyme]-cysteine + Acceptor (R07461, EC 2.8.1.4). Catalysed by tRNA uracil 4-sulfurtransferase: thiI (IUZ65_003690).
Thiamin monophosphate => Thiamin diphosphate. ATP + Thiamin monophosphate <=> ADP + Thiamin diphosphate (R00617, EC 2.7.4.16). Catalysed by thiamine-monophosphate kinase: thiL (IUZ65_003640).
Cob(II)yrinate a,c diamide => Adenosyl cobyrinate a,c diamide. 2 ATP + 2 Cob(II)yrinate a,c diamide + [Reduced NADPH---hemoprotein reductase] <=> 2 Triphosphate + 2 Adenosyl cobyrinate a,c diamide + [Oxidized NADPH---hemoprotein reductase] (R12184, EC 2.5.1.17). Catalysed by cob(I)alamin adenosyltransferase: cobO (IUZ65_005225).
D-Glucose 1-phosphate => UDP-glucose. UTP + D-Glucose 1-phosphate <=> Diphosphate + UDP-glucose (R00289, EC 2.7.7.9). Catalysed by UTP--glucose-1-phosphate uridylyltransferase: galU (IUZ65_015005).
3-Methyl-2-oxobutanoic acid => 2-Dehydropantoate. 5,10-Methylenetetrahydrofolate + 3-Methyl-2-oxobutanoic acid + H2O <=> Tetrahydrofolate + 2-Dehydropantoate (R01226, EC 2.1.2.11). Catalysed by 3-methyl-2-oxobutanoate hydroxymethyltransferase: panB (IUZ65_013710).
L-Glutamine => Carbamoyl phosphate. 2 ATP + L-Glutamine + HCO3- + H2O <=> 2 ADP + Orthophosphate + L-Glutamate + Carbamoyl phosphate (R00575, EC 6.3.5.5). Catalysed by carbamoyl-phosphate synthase large subunit: carB (IUZ65_013970); carbamoyl-phosphate synthase small subunit: carA (IUZ65_013975).
Carbamoyl phosphate => N-Carbamoyl-L-aspartate. Carbamoyl phosphate + L-Aspartate <=> Orthophosphate + N-Carbamoyl-L-aspartate (R01397, EC 2.1.3.2). Catalysed by aspartate carbamoyltransferase catalytic subunit: pyrB (IUZ65_014740).
Orotate + 5-Phospho-alpha-D-ribose 1-diphosphate => Orotidine 5'-phosphate. Orotidine 5'-phosphate + Diphosphate <=> Orotate + 5-Phospho-alpha-D-ribose 1-diphosphate (R01870, EC 2.4.2.10). Catalysed by orotate phosphoribosyltransferase: pyrE (IUZ65_000780).
Orotidine 5'-phosphate => UMP. Orotidine 5'-phosphate <=> UMP + CO2 (R00965, EC 4.1.1.23). Catalysed by orotidine-5'-phosphate decarboxylase: pyrF (IUZ65_005475).
Dethiobiotin => Biotin. Dethiobiotin + Sulfur donor + 2 S-Adenosyl-L-methionine + 2 e- + 2 H+ <=> Biotin + 2 L-Methionine + 2 5'-Deoxyadenosine (R01078, EC 2.8.1.6). Catalysed by biotin synthase: bioB (IUZ65_005575).
Iminoaspartate => Quinolinate. Quinolinate + 2 H2O + Orthophosphate <=> Iminoaspartate + Glycerone phosphate (R04292, EC 2.5.1.72). Catalysed by quinolinate synthase: nadA (IUZ65_010600).
GTP => (8S)-3',8-Cyclo-7,8-dihydroguanosine 5'-triphosphate. GTP + S-Adenosyl-L-methionine + Reduced acceptor <=> (8S)-3',8-Cyclo-7,8-dihydroguanosine 5'-triphosphate + 5'-Deoxyadenosine + L-Methionine + Acceptor (R09394, EC 4.1.99.22). Catalysed by GTP 3',8-cyclase: moaA (IUZ65_011265).
(8S)-3',8-Cyclo-7,8-dihydroguanosine 5'-triphosphate => Precursor Z. (8S)-3',8-Cyclo-7,8-dihydroguanosine 5'-triphosphate + H2O <=> Precursor Z + Diphosphate (R11372, EC 4.6.1.17). Catalysed by cyclic pyranopterin monophosphate synthase: moaC (IUZ65_011255).
Molybdopterin => Adenylated molybdopterin. ATP + Molybdopterin <=> Diphosphate + Adenylated molybdopterin (R09726, EC 2.7.7.75). Catalysed by molybdopterin adenylyltransferase: moaB (IUZ65_011260).
L-Methionine => S-Adenosyl-L-methionine. Orthophosphate + Diphosphate + S-Adenosyl-L-methionine <=> ATP + L-Methionine + H2O (R00177, EC 2.5.1.6). Catalysed by S-adenosylmethionine synthetase: metK (IUZ65_002090).
Cob(I)alamin => Cobamide coenzyme. ATP + Cob(I)alamin <=> Triphosphate + Cobamide coenzyme (R01492, EC 2.5.1.17). Catalysed by cob(I)alamin adenosyltransferase: cobO.

Other genes on the map:
folK (IUZ65_013705): 2-amino-4-hydroxy-6-hydroxymethyldihydropteridine diphosphokinase [K00950; EC 2.7.6.3]

The pathway described above: Biosynthesis of cofactors - Vibrio sp. VB16
KEGG pathway viv01240
Class: Pathway map

Modules complete in this genome:
Adenine ribonucleotide biosynthesis, IMP => ADP,ATP (M00049)
Glutathione biosynthesis, glutamate => glutathione (M00118)
